2-Oxocarboxylic acid metabolism - Mycobacterium leprae TN
KEGG pathway mle01210
Organism: Mycobacterium leprae TN (Prokaryotes > Bacteria > Actinomycetota > Mycobacterium)
Derived from the reference map by orthology, which does not show that the pathway is active here.
Only part of this genome's gene assignments is listed here.
Class: Pathway map

2-Oxocarboxylic acids, also called 2-oxo acids and alpha-keto acids, are the most elementary set of metabolites that includes pyruvate (2-oxopropanoate), 2-oxobutanoate, oxaloacetate (2-oxosuccinate) and 2-oxoglutarate. This diagram illustrates the architecture of chain extension and modification reaction modules for 2-oxocarboxylic acids. The chain extension module RM001 is a tricarboxylic pathway where acetyl-CoA derived carbon is used to extend the chain length by one. The chain modification modules RM002 (including RM032) and RM033, together with a reductive amination step (RC00006 or RC00036), generate basic and branched-chain amino acids, respectively. The modification module RM030 is used in the biosynthesis of glucosinolates, a class of plant secondary metabolites, for conversion to oxime followed by addition of thio-glucose moiety. Furthermore, the chain extension from 2-oxoadipate to 2-oxosuberate is followed by coenzyme B biosynthesis in methonogenic archaea.

## Valine/isoleucine biosynthesis, pyruvate => valine / 2-oxobutanoate => isoleucine (module M00019, complete in this genome)
1. Pyruvate => (S)-2-Acetolactate. (S)-2-Acetolactate + CO2 <=> 2 Pyruvate (R00226, EC 2.2.1.6). Catalysed by acetolactate synthase I/II/III large subunit: ilvX (ML0354), ilvB (ML1696); acetolactate synthase I/III small subunit: ilvN (ML1695).
2. (S)-2-Acetolactate <=> 3-Hydroxy-3-methyl-2-oxobutanoic acid (R05071, EC 1.1.1.86). Catalysed by ketol-acid reductoisomerase: ilvC (ML1694).
3. 3-Hydroxy-3-methyl-2-oxobutanoic acid => (R)-2,3-Dihydroxy-3-methylbutanoate. (R)-2,3-Dihydroxy-3-methylbutanoate + NADP+ <=> 3-Hydroxy-3-methyl-2-oxobutanoic acid + NADPH + H+ (R04440, EC 1.1.1.86). Catalysed by ketol-acid reductoisomerase: ilvC.
Alternative to steps 2-3: (S)-2-Acetolactate => (R)-2,3-Dihydroxy-3-methylbutanoate. (R)-2,3-Dihydroxy-3-methylbutanoate + NADP+ <=> (S)-2-Acetolactate + NADPH + H+ (R04439, EC 1.1.1.86). Catalysed by ketol-acid reductoisomerase: ilvC.
4. (R)-2,3-Dihydroxy-3-methylbutanoate => 3-Methyl-2-oxobutanoic acid. (R)-2,3-Dihydroxy-3-methylbutanoate <=> 3-Methyl-2-oxobutanoic acid + H2O (R04441, EC 4.2.1.9). Catalysed by dihydroxy-acid dehydratase: ilvD (ML2608).
5. 3-Methyl-2-oxobutanoic acid <=> L-Valine. L-Valine + 2-Oxoglutarate <=> 3-Methyl-2-oxobutanoic acid + L-Glutamate (R01214, EC 2.6.1.42). Catalysed by branched-chain amino acid aminotransferase: ilvE (ML0866).
6. New starting compound: 2-Oxobutanoate => (S)-2-Aceto-2-hydroxybutanoate. Pyruvate + 2-Oxobutanoate <=> (S)-2-Aceto-2-hydroxybutanoate + CO2 (R08648, EC 2.2.1.6). Catalysed by acetolactate synthase I/II/III large subunit: ilvX, ilvB; acetolactate synthase I/III small subunit: ilvN.
7. (S)-2-Aceto-2-hydroxybutanoate <=> (R)-3-Hydroxy-3-methyl-2-oxopentanoate (R05069, EC 1.1.1.86). Catalysed by ketol-acid reductoisomerase: ilvC.
8. (R)-3-Hydroxy-3-methyl-2-oxopentanoate => (R)-2,3-Dihydroxy-3-methylpentanoate. (R)-2,3-Dihydroxy-3-methylpentanoate + NADP+ <=> (R)-3-Hydroxy-3-methyl-2-oxopentanoate + NADPH + H+ (R05068, EC 1.1.1.86). Catalysed by ketol-acid reductoisomerase: ilvC.
9. (R)-2,3-Dihydroxy-3-methylpentanoate => (S)-3-Methyl-2-oxopentanoic acid. (R)-2,3-Dihydroxy-3-methylpentanoate <=> (S)-3-Methyl-2-oxopentanoic acid + H2O (R05070, EC 4.2.1.9). Catalysed by dihydroxy-acid dehydratase: ilvD.
10. (S)-3-Methyl-2-oxopentanoic acid <=> L-Isoleucine. L-Isoleucine + 2-Oxoglutarate <=> (S)-3-Methyl-2-oxopentanoic acid + L-Glutamate (R02199, EC 2.6.1.42). Catalysed by branched-chain amino acid aminotransferase: ilvE.

## Citrate cycle, first carbon oxidation, oxaloacetate => 2-oxoglutarate (module M00010, complete in this genome)
1. Oxaloacetate + Acetyl-CoA => Citrate. Citrate + CoA <=> Acetyl-CoA + H2O + Oxaloacetate (R00351, EC 2.3.3.1). Catalysed by citrate synthase: gltA2 (ML2130).
2. Citrate => Isocitrate. Citrate <=> cis-Aconitate + H2O (R01325, EC 4.2.1.3). Catalysed by aconitate hydratase: acn (ML1814). Then: Isocitrate <=> cis-Aconitate + H2O (R01900, EC 4.2.1.3). Catalysed by aconitate hydratase: acn. Alternatively: Citrate <=> Isocitrate (R01324, EC 4.2.1.3). Catalysed by aconitate hydratase: acn.
3. Isocitrate => 2-Oxoglutarate. Isocitrate + NADP+ <=> Oxalosuccinate + NADPH + H+ (R01899, EC 1.1.1.42). Catalysed by isocitrate dehydrogenase: icd2 (ML2672). Then: Oxalosuccinate <=> 2-Oxoglutarate + CO2 (R00268, EC 1.1.1.42). Catalysed by isocitrate dehydrogenase: icd2. Alternatively: Isocitrate + NADP+ <=> 2-Oxoglutarate + CO2 + NADPH + H+ (R00267, EC 1.1.1.42). Catalysed by isocitrate dehydrogenase: icd2.

## Ornithine biosynthesis, glutamate => ornithine (module M00028, complete in this genome)
1. L-Glutamate => N-Acetyl-L-glutamate. Acetyl-CoA + L-Glutamate <=> CoA + N-Acetyl-L-glutamate (R00259, EC 2.3.1.1). Catalysed by amino-acid N-acetyltransferase: ML0978; glutamate N-acetyltransferase / amino-acid N-acetyltransferase: argJ (ML1407).
2. N-Acetyl-L-glutamate => N-Acetyl-L-glutamate 5-phosphate. ATP + N-Acetyl-L-glutamate <=> ADP + N-Acetyl-L-glutamate 5-phosphate (R02649, EC 2.7.2.8). Catalysed by acetylglutamate kinase: argB (ML1408).
3. N-Acetyl-L-glutamate 5-phosphate => N-Acetyl-L-glutamate 5-semialdehyde. N-Acetyl-L-glutamate 5-semialdehyde + Orthophosphate + NADP+ <=> N-Acetyl-L-glutamate 5-phosphate + NADPH + H+ (R03443, EC 1.2.1.38). Catalysed by N-acetyl-gamma-glutamyl-phosphate reductase: argC (ML1406).
4. N-Acetyl-L-glutamate 5-semialdehyde => N-Acetylornithine. N-Acetylornithine + 2-Oxoglutarate <=> N-Acetyl-L-glutamate 5-semialdehyde + L-Glutamate (R02283, EC 2.6.1.11). Catalysed by acetylornithine/N-succinyldiaminopimelate aminotransferase: argD (ML1409).
5. N-Acetylornithine => L-Ornithine. N-Acetylornithine + L-Glutamate <=> L-Ornithine + N-Acetyl-L-glutamate (R02282, EC 2.3.1.35). Catalysed by glutamate N-acetyltransferase / amino-acid N-acetyltransferase: argJ.

## Leucine biosynthesis, 2-oxoisovalerate => 2-oxoisocaproate (module M00432, complete in this genome)
1. 3-Methyl-2-oxobutanoic acid + Acetyl-CoA => alpha-Isopropylmalate. alpha-Isopropylmalate + CoA <=> Acetyl-CoA + 3-Methyl-2-oxobutanoic acid + H2O (R01213, EC 2.3.3.13). Catalysed by 2-isopropylmalate synthase: leuA (ML2324).
2. alpha-Isopropylmalate => (2R,3S)-3-Isopropylmalate. alpha-Isopropylmalate <=> 2-Isopropylmaleate + H2O (R03968, EC 4.2.1.33). Catalysed by 3-isopropylmalate/(R)-2-methylmalate dehydratase large subunit: leuC (ML1685); 3-isopropylmalate/(R)-2-methylmalate dehydratase small subunit: leuD (ML1684). Then: (2R,3S)-3-Isopropylmalate <=> 2-Isopropylmaleate + H2O (R04001, EC 4.2.1.33). Catalysed by 3-isopropylmalate/(R)-2-methylmalate dehydratase large subunit: leuC; 3-isopropylmalate/(R)-2-methylmalate dehydratase small subunit: leuD.
3. (2R,3S)-3-Isopropylmalate => 4-Methyl-2-oxopentanoate. (2R,3S)-3-Isopropylmalate + NAD+ <=> (2S)-2-Isopropyl-3-oxosuccinate + NADH + H+ (R04426, EC 1.1.1.85). Catalysed by 3-isopropylmalate dehydrogenase: leuB (ML1691). Then: 4-Methyl-2-oxopentanoate + CO2 <=> (2S)-2-Isopropyl-3-oxosuccinate (R01652). Non-enzymatic.

## Isoleucine biosynthesis, pyruvate => 2-oxobutanoate (module M00535, partly present)
1. Pyruvate => (R)-2-Methylmalate. Reaction R07399.
2. (R)-2-Methylmalate => 2-Methylmaleate. (R)-2-Methylmalate <=> 2-Methylmaleate + H2O (R03896, EC 4.2.1.35). Catalysed by 3-isopropylmalate/(R)-2-methylmalate dehydratase large subunit: leuC; 3-isopropylmalate/(R)-2-methylmalate dehydratase small subunit: leuD.
3. 2-Methylmaleate => D-erythro-3-Methylmalate. 2-Methylmaleate + H2O <=> D-erythro-3-Methylmalate (R03898, EC 4.2.1.35). Catalysed by 3-isopropylmalate/(R)-2-methylmalate dehydratase large subunit: leuC; 3-isopropylmalate/(R)-2-methylmalate dehydratase small subunit: leuD.
4. D-erythro-3-Methylmalate => 2-Oxobutanoate. 2-Oxobutanoate + CO2 + NADH + H+ <=> D-erythro-3-Methylmalate + NAD+ (R00994, EC 1.1.1.85). Catalysed by 3-isopropylmalate dehydrogenase: leuB.

## Further reactions
L-Aspartate => 4-Phospho-L-aspartate. ATP + L-Aspartate <=> ADP + 4-Phospho-L-aspartate (R00480, EC 2.7.2.4). Catalysed by aspartate kinase: ask (ML2323).
4-Phospho-L-aspartate => L-Aspartate 4-semialdehyde. L-Aspartate 4-semialdehyde + Orthophosphate + NADP+ <=> 4-Phospho-L-aspartate + NADPH + H+ (R02291, EC 1.2.1.11). Catalysed by aspartate-semialdehyde dehydrogenase: asd (ML2322).
2-Oxoglutarate <=> L-Glutamate. L-Alanine + 2-Oxoglutarate <=> Pyruvate + L-Glutamate (R00258, EC 2.6.1.2). Catalysed by alanine-synthesizing transaminase: ML2502.
2-Oxoglutarate => Succinyl-CoA. 2-Oxoglutarate + CoA + NAD+ <=> Succinyl-CoA + CO2 + NADH + H+ (R08549, EC 1.2.1.105). Catalysed by dihydrolipoyl dehydrogenase: lpd (ML2387); multifunctional 2-oxoglutarate metabolism enzyme: odhA (ML1095).
2-Oxoadipate => Glutaryl-CoA. 2-Oxoadipate + CoA + NAD+ <=> Glutaryl-CoA + CO2 + NADH + H+ (R01933, EC 1.2.1.-). Catalysed by dihydrolipoyl dehydrogenase: lpd.
Pyruvate => Acetyl-CoA. Pyruvate + CoA + NAD+ <=> Acetyl-CoA + CO2 + NADH + H+ (R00209, EC 1.2.1.104). Catalysed by pyruvate dehydrogenase E1 component: aceE (ML1651); dihydrolipoyl dehydrogenase: lpd; pyruvate dehydrogenase E2 component (dihydrolipoyllysine-residue acetyltransferase): ML0861.
3-Methyl-2-oxobutanoic acid => 2-Methylpropanoyl-CoA. 3-Methyl-2-oxobutanoic acid + CoA + NAD+ <=> 2-Methylpropanoyl-CoA + CO2 + NADH + H+ (R01210, EC 1.2.1.25). Catalysed by dihydrolipoyl dehydrogenase: lpd.
2-Oxobutanoate <=> (S)-2-Aminobutanoate. (S)-2-Aminobutanoate + 2-Oxoglutarate <=> 2-Oxobutanoate + L-Glutamate (R10991, EC 2.6.1.42). Catalysed by branched-chain amino acid aminotransferase: ilvE.
(S)-3-Methyl-2-oxopentanoic acid => (S)-2-Methylbutanoyl-CoA. (S)-3-Methyl-2-oxopentanoic acid + CoA + NAD+ <=> (S)-2-Methylbutanoyl-CoA + CO2 + NADH + H+ (R03171, EC 1.2.1.25). Catalysed by dihydrolipoyl dehydrogenase: lpd.
alpha-Isopropylmalate => (2R,3S)-3-Isopropylmalate. (2R,3S)-3-Isopropylmalate <=> alpha-Isopropylmalate (R10170, EC 4.2.1.33). Catalysed by 3-isopropylmalate/(R)-2-methylmalate dehydratase large subunit: leuC; 3-isopropylmalate/(R)-2-methylmalate dehydratase small subunit: leuD.
(2R,3S)-3-Isopropylmalate => 4-Methyl-2-oxopentanoate. (2R,3S)-3-Isopropylmalate + NAD+ <=> 4-Methyl-2-oxopentanoate + CO2 + NADH + H+ (R10052, EC 1.1.1.85). Catalysed by 3-isopropylmalate dehydrogenase: leuB.
4-Methyl-2-oxopentanoate <=> L-Leucine. L-Leucine + 2-Oxoglutarate <=> 4-Methyl-2-oxopentanoate + L-Glutamate (R01090, EC 2.6.1.42). Catalysed by branched-chain amino acid aminotransferase: ilvE.
4-Methyl-2-oxopentanoate => 3-Methylbutanoyl-CoA. 4-Methyl-2-oxopentanoate + CoA + NAD+ <=> 3-Methylbutanoyl-CoA + CO2 + NADH + H+ (R01651, EC 1.2.1.25). Catalysed by dihydrolipoyl dehydrogenase: lpd.
2-(2'-Methylthio)ethylmalic acid <=> 3-(2'-Methylthio)ethylmalic acid (R08620, EC 4.2.1.170). Catalysed by 3-isopropylmalate/(R)-2-methylmalate dehydratase large subunit: leuC.
Links 2-Oxo-5-methylthiopentanoic acid and Homomethionine. 2-Oxo-5-methylthiopentanoic acid + L-Amino acid <=> Homomethionine + 2-Oxo acid (R08622, EC 2.6.1.-). Catalysed by branched-chain amino acid aminotransferase: ilvE.
2-(3'-Methylthio)propylmalic acid <=> 3-(3'-Methylthio)propylmalic acid (R08624, EC 4.2.1.170). Catalysed by 3-isopropylmalate/(R)-2-methylmalate dehydratase large subunit: leuC.
Links 2-Oxo-6-methylthiohexanoic acid and Dihomomethionine. 2-Oxo-6-methylthiohexanoic acid + L-Amino acid <=> Dihomomethionine + 2-Oxo acid (R08626, EC 2.6.1.-). Catalysed by branched-chain amino acid aminotransferase: ilvE.
2-(4'-Methylthio)butylmalic acid <=> 3-(4'-Methylthio)butylmalic acid (R08628, EC 4.2.1.170). Catalysed by 3-isopropylmalate/(R)-2-methylmalate dehydratase large subunit: leuC.
2-(5'-Methylthio)pentylmalic acid <=> 3-(5'-Methylthio)pentylmalic acid (R08634, EC 4.2.1.170). Catalysed by 3-isopropylmalate/(R)-2-methylmalate dehydratase large subunit: leuC.
2-(6'-Methylthio)hexylmalic acid <=> 3-(6'-Methylthio)hexylmalic acid (R08641, EC 4.2.1.170). Catalysed by 3-isopropylmalate/(R)-2-methylmalate dehydratase large subunit: leuC.
2-(7'-Methylthio)heptylmalic acid <=> 3-(7'-Methylthio)heptylmalic acid (R08645, EC 4.2.1.170). Catalysed by 3-isopropylmalate/(R)-2-methylmalate dehydratase large subunit: leuC.

## Modules complete in this genome
Valine/isoleucine biosynthesis, pyruvate => valine / 2-oxobutanoate => isoleucine (M00019)
Ornithine biosynthesis, glutamate => ornithine (M00028)
Citrate cycle, first carbon oxidation, oxaloacetate => 2-oxoglutarate (M00010)
Citrate cycle, second carbon oxidation, 2-oxoglutarate => oxaloacetate (M00011)
Leucine biosynthesis, 2-oxoisovalerate => 2-oxoisocaproate (M00432)
Pyruvate oxidation, pyruvate => acetyl-CoA (M00307)

## Related pathways
Citrate cycle (TCA cycle); Arginine biosynthesis; Alanine, aspartate and glutamate metabolism; Glycine, serine and threonine metabolism; Cysteine and methionine metabolism; Valine, leucine and isoleucine biosynthesis; Lysine biosynthesis; Lysine degradation; Pyruvate metabolism; Propanoate metabolism; Methane metabolism
